One subsystem of SRR9274826.asm1 (Gibbons-Lab/2021_microbiome_course_data), a genome-scale metabolic model of an organism or community that the file does not name: 3 reactions and 1 gene.
The model file names no subsystems; reactions are grouped by the subsystem or pathway that their identifiers have in BiGG, VMH, KEGG or MetaCyc, so a group may be only a fragment of its pathway.

1. Enoyl CoA hydratase  bacterial, EC 4.2.1.17
   2-Methylprop-2-enoyl-CoA + H2O + H+ <-> S 3 Hydroxyisobutyryl CoA C25H38N7O18P3S  (cytosol)

2. 3 hydroxyacyl CoA dehydrogenase
   3-Hydroxy-2-methylpropanoate + NAD+ -> H+ + S Methylmalonate semialdehyde + NADH  (cytosol)

3. B-ketoacyl synthetase (n-C14:0), EC 2.3.1.41
   Acetyl-CoA + 17 H+ + 6 Malonyl CoA + 12 NADPH -> 6 CO2 + 7 CoA + 5 H2O + 12 NADP+ + Tetradecanoate (n-C14:0)  (cytosol)
   Genes: k141_46_157

Subsystem: Lipids